183670.0 (lanl/friendlyNets): Cysteine and methionine metabolism
Organism: Macromonas bipunctata
17 reactions and 12 genes.
The model file names no subsystems; reactions are grouped by the subsystem or pathway that their identifiers have in BiGG, VMH, KEGG or MetaCyc, so a group may be only a fragment of its pathway.

1. acetyl-CoA:L-serine O-acetyltransferase (rxn00423_c0), EC 2.3.1.30
   Acetyl-CoA + L-Serine => CoA + O-Acetyl-L-serine  (cytosol)
   Genes: WP_101102880.1

2. O3-acetyl-L-serine:hydrogen-sulfide 2-amino-2-carboxyethyltransferase (rxn00649_c0), EC 2.5.1.47, 2.5.1.65
   H2S + O-Acetyl-L-serine => Acetate + L-Cysteine  (cytosol)
   Genes: WP_101101492.1 or WP_240592697.1

3. O3-Acetyl-L-serine acetate-lyase (adding hydrogen sulfide) (rxn02246_c0), EC 2.5.1.47, 2.5.1.48
   H2S2O3 + O-Acetyl-L-serine <=> S-sulfocysteine + Acetate + H+  (cytosol)
   Genes: WP_240592697.1

4. O-Succinyl-L-homoserine succinate-lyase (adding cysteine) (rxn15395_c0), EC 2.5.1.48, 4.2.99.9
   L-Cysteine + O-Succinyl-L-homoserine <=> (2R)-2-azaniumyl-4-{[(2R)-2-azaniumyl-2-carboxylatoethyl]sulfanyl}butanoate + Succinate + H+  (cytosol)
   Genes: WP_101102894.1

5. L-cysteine:NAD+ oxidoreductase (rxn00644_c0), EC 1.8.1.6
   NAD + 2 L-Cysteine => NADH + H+ + L-Cystine  (cytosol)

6. Coenzyme A:oxidized-glutathione oxidoreductase (rxn01736_c0), EC 1.8.4.3
   L-Cystine + Sulfate => L-Cysteine + S-sulfocysteine  (cytosol)

7. O4-succinyl-L-homoserine:hydrogen sulfide S-(3-amino-3-carboxypropyl)transferase (rxn05957_c0), EC 2.5.1.-, 2.5.1.48
   O-Succinyl-L-homoserine + H2S => Homocysteine + Succinate  (cytosol)
   Genes: WP_101102894.1

8. 5-Methyltetrahydrofolate:L-homocysteine S-methyltransferase (rxn00693_c0), EC 2.1.1.13
   Homocysteine + 5-Methyltetrahydrofolate <=> L-Methionine + Tetrahydrofolate  (cytosol)
   Genes: WP_101103585.1 or WP_101103520.1

9. ATP:L-methionine S-adenosyltransferase (rxn00126_c0), EC 2.5.1.6
   L-Methionine + H2O + ATP => Phosphate + PPi + S-Adenosyl-L-methionine + H+  (cytosol)
   Genes: WP_101102521.1

10. L-methionine:oxidized-thioredoxin S-oxidoreductase (rxn06077_c0), EC 1.8.4.13, 1.8.4.14
   H2O + L-Methionine + trdox <=> L-Methionine S-oxide + trdrd  (cytosol)
   Genes: WP_101103044.1

11. O-acetyl-L-homoserine acetate-lyase (L-homocysteine forming) (rxn06078_c0)
   O-Acetyl-L-homoserine + H2S2O3 + trdrd => Acetate + H+ + Sulfite + Homocysteine + trdox  (cytosol)
   Genes: WP_101102894.1

12. S-Adenosyl-L-homocysteine hydrolase (rxn00141_c0), EC 3.3.1.1
   H2O + S-Adenosyl-homocysteine <=> Homocysteine + Adenosine  (cytosol)
   Genes: WP_101101470.1

13. S-Adenosyl-L-homocysteine homocysteinylribohydrolase (rxn00143_c0), EC 3.2.2.9
   H2O + S-Adenosyl-homocysteine <=> S-Ribosylhomocysteine + Adenine  (cytosol)
   Genes: WP_101101998.1

14. Methylthioadenosine methylthioribohydrolase (rxn01021_c0), EC 3.2.2.16, 3.2.2.9
   5-Methylthioadenosine + H2O <=> Adenine + 5-Methylthio-D-ribose  (cytosol)
   Genes: WP_101101998.1 and WP_101101998.1

15. Acetyl-CoA:L-homoserine O-acetyltransferase (rxn01303_c0), EC 2.3.1.31
   Acetyl-CoA + L-Homoserine => CoA + O-Acetyl-L-homoserine  (cytosol)
   Genes: WP_101102797.1

16. O-acetyl-L-homoserine:hydrogen sulfide S-(3-amino-3-carboxypropyl)transferase (rxn00952_c0), EC 2.5.1.49, 4.2.99.10
   H2S + O-Acetyl-L-homoserine => Acetate + Homocysteine  (cytosol)
   Genes: WP_101102894.1

17. S-Adenosylmethioninamine:putrescine 3-aminopropyltransferase (rxn01406_c0), EC 2.5.1.16
   S-Adenosylmethioninamine + Putrescine => H+ + 5-Methylthioadenosine + Spermidine  (cytosol)
   Genes: WP_101102697.1